Cardiolipin Biosynthesis CL(a-13:0/25:0/a-25:0/a-25:0) (SMP0345312)

Organism: Mus musculus
Category: Metabolite Pathway / Metabolic

Summary:
Cardiolipin (CL) is an important component of the inner mitochondrial membrane where it constitutes about 20% of the total lipid composition. It is essential for the optimal function of numerous enzymes that are involved in mitochondrial energy metabolism (Wikipedia). Cardiolipin biosynthesis occurs mainly in the mitochondria, but there also exists an alternative synthesis route for CDP-diacylglycerol that takes place in the endoplasmic reticulum. This second route may supplement this pathway. All membrane-localized enzymes are coloured dark green in the image. First, dihydroxyacetone phosphate (or glycerone phosphate) from glycolysis is used by the cytosolic enzyme glycerol-3-phosphate dehydrogenase [NAD(+)] to synthesize sn-glycerol 3-phosphate. Second, the mitochondrial outer membrane enzyme glycerol-3-phosphate acyltransferase esterifies an acyl-group to the sn-1 position of sn-glycerol 3-phosphate to form 1-acyl-sn-glycerol 3-phosphate (lysophosphatidic acid or LPA). Third, the enzyme 1-acyl-sn-glycerol-3-phosphate acyltransferase converts LPA into phosphatidic acid (PA or 1,2-diacyl-sn-glycerol 3-phosphate) by esterifying an acyl-group to the sn-2 position of the glycerol backbone. PA is then transferred to the inner mitochondrial membrane to continue cardiolipin synthesis. Fourth, magnesium-dependent phosphatidate cytidylyltransferase catalyzes the conversion of PA into CDP-diacylglycerol. Fifth, CDP-diacylglycerol--glycerol-3-phosphate 3-phosphatidyltransferase synthesizes phosphatidylglycerophosphate (PGP). Sixth, phosphatidylglycerophosphatase and protein-tyrosine phosphatase dephosphorylates PGP to form phosphatidylglycerol (PG). Last, cardiolipin synthase catalyzes the synthesis of cardiolipin by transferring a phosphatidyl group from a second CDP-diacylglycerol to PG. It requires a divalent metal cation cofactor.

Proteins:
Glycerol-3-phosphate dehydrogenase [NAD(+)], cytoplasmic (Gpd1, P13707); Glycerol-3-phosphate dehydrogenase [NAD(+)], cytoplasmic (Gpd1, Q5DTS5); 1-Acyl-sn-glycerol-3-phosphate acyltransferase epsilon (Agpat5, Q9D1E8); 1-acyl-sn-glycerol-3-phosphate acyltransferase epsilon (Agpat5, Q8CGN6); Phosphatidate cytidylyltransferase 2 (Cds2, Q99L43); Phosphatidate cytidylyltransferase 2 (Cds2, Q6NSU1); CDP-diacylglycerol--glycerol-3-phosphate 3-phosphatidyltransferase, mitochondrial (Pgs1, Q8BHF7); CDP-diacylglycerol--glycerol-3-phosphate 3-phosphatidyltransferase, mitochondrial (Pgs1, Q8R4R7); Phosphatidylglycerophosphatase and protein-tyrosine phosphatase 1 (Ptpmt1, Q66GT5); Phosphatidylglycerophosphatase and protein-tyrosine phosphatase 1 (Ptpmt1, Q9D622); Glycerol-3-phosphate acyltransferase; Cardiolipin synthase

Genes in the diagram:
Gpam, Crls1

Metabolites:
Anteisotridecanoyl-CoA; CDP-DG(a-25:0/a-25:0); Coenzyme A; Cytidine monophosphate; Cytidine triphosphate; Dihydroxyacetone phosphate; Glycerol 3-phosphate; Hydrogen Ion; LysoPA(a-13:0/0:0); NAD; NADH; Pentacosanoyl-CoA; PG(16:0/16:0); Phosphate; Pyrophosphate; Water

Reactions among these elements:
1. Dihydroxyacetone phosphate + NADH => Glycerol 3-phosphate + NAD; enzyme: Glycerol-3-phosphate dehydrogenase [NAD(+)], cytoplasmic (Gpd1)
2. Anteisotridecanoyl-CoA + Glycerol 3-phosphate => Coenzyme A + LysoPA(a-13:0/0:0); enzyme: Glycerol-3-phosphate acyltransferase

References:
PMID 3027100, PMID 3755721, PMID 3015943, PMID 1721057, PMID 16682971, PMID 16141072